model_ppu5 (SystemsBioinformatics/pub-data): Methane metabolism
Organism: Pseudomonas putida KT2440
11 reactions and 22 genes.

1. R00582 (O-Phospho-L-serine+H2O<=>L-Serine+Orthophosphate) (006502)
   H2O + O-Phospho-L-serine <-> L-Serine + Orthophosphate  (C 00001)
   Genes: PP_2243 or PP_4909 or PP_4418 or PP_5147
   KEGG R00582

2. R08572 (D-Glycerate+ATP<=>2-Phospho-D-glycerate+ADP) (000436)
   ATP + D-Glycerate <-> ADP + 2-Phospho-D-glycerate  (C 00001)
   Genes: PP_3178
   KEGG R08572

3. R01518 (2-Phospho-D-glycerate<=>3-Phospho-D-glycerate) (002999)
   2-Phospho-D-glycerate <-> 3-Phospho-D-glycerate  (C 00001)
   Genes: PP_4450 or PP_3923
   KEGG R01518

4. R01513 (3-Phospho-D-glycerate+NAD+<=>3-Phosphonooxypyruvate+NADH+H+) (003007)
   3-Phospho-D-glycerate + NAD+ <-> 3-Phosphonooxypyruvate + NADH + H+  (C 00001)
   Genes: PP_3225
   KEGG R01513

5. R00606 (Methylamine+H2O+2Amicyanin<=>Formaldehyde+Ammonia+2Reducedamicyanin+2H+) (006303)
   Methylamine + 2 Amicyanin + H2O <-> Ammonia + Formaldehyde + 2 Reduced amicyanin + 2 H+  (C 00001)
   Genes: PP_3459 or PP_5602
   KEGG R00606

6. R00604 (Formaldehyde+NAD++H2O<=>Formate+NADH+H+) (006301)
   Formaldehyde + NAD+ + H2O <-> Formate + NADH + H+  (C 00001)
   Genes: PP_0328 or PP_3970
   KEGG R00604

7. R00519 (Formate+NAD+<=>H++CO2+NADH) (006529)
   Formate + NAD+ <-> CO2 + NADH + H+  (C 00001)
   Genes: PP_4596
   KEGG R00519

8. R06982 (Glutathione+Formaldehyde<=>S-(Hydroxymethyl)glutathione) (010311)
   Formaldehyde + Glutathione <-> S-(Hydroxymethyl)glutathione  (C 00001)
   Genes: PP_4314 or PP_2174
   KEGG R06982

9. R00235 (ATP+Acetate+CoA<=>AMP+Diphosphate+Acetyl-CoA) (003134)
   Acetate + ATP + CoA <-> AMP + Diphosphate + Acetyl-CoA  (C 00001)
   Genes: PP_2795
   KEGG R00235

10. R01388 (D-Glycerate+NAD+<=>Hydroxypyruvate+NADH+H+) (004496)
   D-Glycerate + NAD+ <-> Hydroxypyruvate + NADH + H+  (C 00001)
   Genes: PP_3376 or PP_4300 or PP_1707 or PP_0762 or PP_1261
   KEGG R01388

11. R00736 (L-Tyrosine<=>Tyramine+CO2) (011163)
   L-Tyrosine <-> CO2 + Tyramine  (C 00001)
   Genes: PP_2552
   KEGG R00736

Genes: PP_2243, PP_4909, PP_4418, PP_5147, PP_3225, PP_4596, PP_0328, PP_3970, PP_3178, PP_3459, PP_5602, PP_2795, PP_3376, PP_4300, PP_1707, PP_0762, PP_1261, PP_4314, PP_2174, PP_2552, PP_4450, PP_3923